Sporosarcina_sp_MAG_01_testmultiplegenomes (TheMEMOLab/SalmonMicrobialGenomeAtlas_SMGA): Glycine, serine, alanine, and threonine metabolism
Organism: an organism or community that the file does not name
18 reactions and 26 genes.

- L-aspartate + ATP ⇌ 4-Phospho-L-aspartate + ADP in the cytosol. aspartate kinase (EC 2.7.2.4), encoded by Sporosarcina_sp._MAG_01__testmultiplegenomes.RAST.CDS.1423 or Sporosarcina_sp._MAG_01__testmultiplegenomes.RAST.CDS.1296.
- Choline + NAD+ → betaine aldehyde + H+ + NADH in the cytosol. choline dehydrogenase (EC 1.1.1, 1.1.1.1), encoded by Sporosarcina_sp._MAG_01__testmultiplegenomes.RAST.CDS.2720.
- O2 + D-proline → 1-pyrroline-2-carboxylate + Hydrogen peroxide + H+ in the cytosol. pro-D[c]:oxygen oxidoreductase (deaminating), encoded by Sporosarcina_sp._MAG_01__testmultiplegenomes.RAST.CDS.2267.
- L-homoserine + NAD+ ⇌ L-Aspartate 4-semialdehyde + H+ + NADH in the cytosol. homoserine dehydrogenase (NADH), encoded by Sporosarcina_sp._MAG_01__testmultiplegenomes.RAST.CDS.1295.
- L-homoserine + NADP+ ⇌ L-Aspartate 4-semialdehyde + H+ + NADPH in the cytosol. homoserine dehydrogenase (NADPH) (EC 1.1.1.3), encoded by Sporosarcina_sp._MAG_01__testmultiplegenomes.RAST.CDS.1295.
- ATP + L-homoserine → ADP + H+ + O-phosphonato-L-homoserine(2-) in the cytosol. homoserine kinase (EC 2.7.1.39), encoded by Sporosarcina_sp._MAG_01__testmultiplegenomes.RAST.CDS.215.
- H2O + O-phosphonato-L-homoserine(2-) → phosphate + L-threonine in the cytosol. Threonine Synthase (EC 4.2.3.1), encoded by Sporosarcina_sp._MAG_01__testmultiplegenomes.RAST.CDS.214 or Sporosarcina_sp._MAG_01__testmultiplegenomes.RAST.CDS.1294.
- L-threonine ⇌ Acetaldehyde + Glycine in the cytosol. Threonine Aldolase, encoded by Sporosarcina_sp._MAG_01__testmultiplegenomes.RAST.CDS.2413.
- Glycine + H+ + Lipoylprotein → S-Aminomethyldihydrolipoylprotein + CO2 in the cytosol. glycine-cleavage complex (EC 1.4.4.2), encoded by (Sporosarcina_sp._MAG_01__testmultiplegenomes.RAST.CDS.579 or Sporosarcina_sp._MAG_01__testmultiplegenomes.RAST.CDS.347) or (Sporosarcina_sp._MAG_01__testmultiplegenomes.RAST.CDS.2799 or Sporosarcina_sp._MAG_01__testmultiplegenomes.RAST.CDS.580 or Sporosarcina_sp._MAG_01__testmultiplegenomes.RAST.CDS.348).
- S-Aminomethyldihydrolipoylprotein + 5,6,7,8-Tetrahydrofolate → Dihydrolipolprotein + 5,10-Methylenetetrahydrofolate + Ammonium in the cytosol. glycine cleavage complex (EC 2.1.2.10), encoded by (Sporosarcina_sp._MAG_01__testmultiplegenomes.RAST.CDS.349 or Sporosarcina_sp._MAG_01__testmultiplegenomes.RAST.CDS.2796) and (Sporosarcina_sp._MAG_01__testmultiplegenomes.RAST.CDS.1859 or Sporosarcina_sp._MAG_01__testmultiplegenomes.RAST.CDS.2797).
- L-serine + 5,6,7,8-Tetrahydrofolate ⇌ Glycine + H2O + 5,10-Methylenetetrahydrofolate in the cytosol. Glycine Hydroxymethyltransferase, Reversible (EC 2.1.2.1), encoded by Sporosarcina_sp._MAG_01__testmultiplegenomes.RAST.CDS.1862.
- L-threonine → 2-Oxobutanoate + Ammonium in the cytosol. L-Threonine Deaminase (EC 4.3.1.19), encoded by Sporosarcina_sp._MAG_01__testmultiplegenomes.RAST.CDS.163.
- 3-Phospho-D-glycerate + NAD+ ⇌ 3-phosphonatooxypyruvate(3-) + H+ + NADH in the cytosol. 3-Phospho-D-glycerateNAD+ 2-oxidoreductase, encoded by Sporosarcina_sp._MAG_01__testmultiplegenomes.RAST.CDS.236 or Sporosarcina_sp._MAG_01__testmultiplegenomes.RAST.CDS.942.
- 3-phosphonatooxypyruvate(3-) + L-glutamate → 2-Oxoglutarate + O-Phospho-L-serine in the cytosol. Phosphoserine Transaminase (EC 2.6.1.52), encoded by Sporosarcina_sp._MAG_01__testmultiplegenomes.RAST.CDS.2302.
- H2O + O-Phospho-L-serine → phosphate + L-serine in the cytosol. Phosphoserine Phosphatase (L-Serine) (EC 3.1.3.3), encoded by Sporosarcina_sp._MAG_01__testmultiplegenomes.RAST.CDS.937.
- H2O + O2 + Sarcosine → formaldehyde + Glycine + Hydrogen peroxide in the cytosol. sarcosine oxidase (EC 1.5.3.1), encoded by Sporosarcina_sp._MAG_01__testmultiplegenomes.RAST.CDS.2354.
- D-serine → Ammonium + Pyruvate in the cytosol. d_Serine deaminase (EC 4.3.1.18), encoded by Sporosarcina_sp._MAG_01__testmultiplegenomes.RAST.CDS.603.
- L-Allo-threonine → Acetaldehyde + Glycine in the cytosol. L-allo-Threonine Aldolase, encoded by Sporosarcina_sp._MAG_01__testmultiplegenomes.RAST.CDS.2413.

Genes: Sporosarcina_sp._MAG_01__testmultiplegenomes.RAST.CDS.1423, Sporosarcina_sp._MAG_01__testmultiplegenomes.RAST.CDS.1296, Sporosarcina_sp._MAG_01__testmultiplegenomes.RAST.CDS.2720, Sporosarcina_sp._MAG_01__testmultiplegenomes.RAST.CDS.2267, Sporosarcina_sp._MAG_01__testmultiplegenomes.RAST.CDS.579, Sporosarcina_sp._MAG_01__testmultiplegenomes.RAST.CDS.347, Sporosarcina_sp._MAG_01__testmultiplegenomes.RAST.CDS.2799, Sporosarcina_sp._MAG_01__testmultiplegenomes.RAST.CDS.580, Sporosarcina_sp._MAG_01__testmultiplegenomes.RAST.CDS.348, Sporosarcina_sp._MAG_01__testmultiplegenomes.RAST.CDS.349, Sporosarcina_sp._MAG_01__testmultiplegenomes.RAST.CDS.2796, Sporosarcina_sp._MAG_01__testmultiplegenomes.RAST.CDS.1859, Sporosarcina_sp._MAG_01__testmultiplegenomes.RAST.CDS.2797, Sporosarcina_sp._MAG_01__testmultiplegenomes.RAST.CDS.1862, Sporosarcina_sp._MAG_01__testmultiplegenomes.RAST.CDS.1295, Sporosarcina_sp._MAG_01__testmultiplegenomes.RAST.CDS.215, Sporosarcina_sp._MAG_01__testmultiplegenomes.RAST.CDS.236, Sporosarcina_sp._MAG_01__testmultiplegenomes.RAST.CDS.942, Sporosarcina_sp._MAG_01__testmultiplegenomes.RAST.CDS.2302, Sporosarcina_sp._MAG_01__testmultiplegenomes.RAST.CDS.937, Sporosarcina_sp._MAG_01__testmultiplegenomes.RAST.CDS.2354, Sporosarcina_sp._MAG_01__testmultiplegenomes.RAST.CDS.603, Sporosarcina_sp._MAG_01__testmultiplegenomes.RAST.CDS.2413, Sporosarcina_sp._MAG_01__testmultiplegenomes.RAST.CDS.163, Sporosarcina_sp._MAG_01__testmultiplegenomes.RAST.CDS.214, Sporosarcina_sp._MAG_01__testmultiplegenomes.RAST.CDS.1294